Fatty acid biosynthesis (even-chain) in Homo sapiens
Subsystem of blankName (saracardoso/Metabolic_Models), a genome-scale metabolic model of Homo sapiens. It holds 30 reactions and 6 genes.

1. MAR02152, EC 2.3.1.85, 2.3.1.179
   acetyl-[ACP] + H+ + malonyl-[ACP] -> [ACP] + acetoacetyl-[ACP] + CO2  (cytosol)
   Genes: OXSM or FASN
   Evidence: PMID 11750882, 4452359, 6137188, 7567999, 7834997, 8962082 Closed in the default model.

2. MAR02153, EC 2.3.1.85, 2.3.1.86, 1.1.1.100
   acetoacetyl-[ACP] + H+ + NADPH -> (R)-3-hydroxybutanoyl-[ACP] + NADP+  (cytosol)
   Genes: FASN
   Evidence: PMID 11750882, 4452359, 6137188, 7567999, 7834997, 8962082 Closed in the default model.

3. MAR02154, EC 2.3.1.85, 4.2.1.59
   (R)-3-hydroxybutanoyl-[ACP] -> but-2-enoyl-[ACP] + H2O  (cytosol)
   Genes: FASN
   Evidence: PMID 6137188, 8962082 Closed in the default model.

4. MAR02155, EC 2.1.3.85, 1.3.1.39
   but-2-enoyl-[ACP] + H+ + NADPH -> butyryl-[ACP] + NADP+  (cytosol)
   Genes: PECR or MECR or FASN Closed in the default model.

5. MAR02156, EC 2.3.1.85, 2.3.1.41, 2.3.1.179
   butyryl-[ACP] + H+ + malonyl-[ACP] -> [ACP] + 3-oxohexanoyl-[ACP] + CO2  (cytosol)
   Genes: OXSM or FASN
   Evidence: PMID 11750882, 4452359, 6137188, 7567999, 7834997, 8962082 Closed in the default model.

6. MAR02157, EC 2.3.1.85, 2.3.1.86, 1.1.1.100
   3-oxohexanoyl-[ACP] + H+ + NADPH -> D-3-hydroxyhexanoyl-[ACP] + NADP+  (cytosol)
   Genes: FASN
   Evidence: PMID 11750882, 4452359, 6137188, 7567999, 7834997, 8962082 Closed in the default model.

7. MAR02158, EC 2.3.1.85, 4.2.1.59
   D-3-hydroxyhexanoyl-[ACP] -> (2E)-hexenoyl-[ACP] + H2O  (cytosol)
   Genes: FASN
   Evidence: PMID 7567999 Closed in the default model.

8. MAR02159, EC 2.3.1.85, 1.3.1.39
   (2E)-hexenoyl-[ACP] + H+ + NADPH -> hexanoyl-[ACP] + NADP+  (cytosol)
   Genes: FASN
   Evidence: PMID 7567999 Closed in the default model.

9. MAR02160, EC 2.3.1.85, 2.3.1.41, 2.3.1.179
   H+ + hexanoyl-[ACP] + malonyl-[ACP] -> [ACP] + 3-oxooctanoyl-[ACP] + CO2  (cytosol)
   Genes: OXSM or FASN
   Evidence: PMID 11750882, 4452359, 6137188, 7567999, 7834997, 8962082 Closed in the default model.

10. MAR02161, EC 2.3.1.85, 2.3.1.86, 1.1.1.100
   3-oxooctanoyl-[ACP] + H+ + NADPH -> (R)-3-hydroxyoctanoyl-[ACP] + NADP+  (cytosol)
   Genes: FASN
   Evidence: PMID 11750882, 4452359, 6137188, 7567999, 7834997, 8962082 Closed in the default model.

11. MAR02162, EC 2.3.1.85, 4.2.1.59
   (R)-3-hydroxyoctanoyl-[ACP] -> (2E)-octenoyl-[ACP] + H2O  (cytosol)
   Genes: FASN
   Evidence: PMID 7567999 Closed in the default model.

12. MAR02163, EC 2.3.1.85, 1.3.1.39
   (2E)-octenoyl-[ACP] + H+ + NADPH -> NADP+ + octanoyl-[ACP]  (cytosol)
   Genes: FASN
   Evidence: PMID 7567999 Closed in the default model.

13. MAR02164, EC 2.3.1.85, 2.3.1.41, 2.3.1.179
   H+ + malonyl-[ACP] + octanoyl-[ACP] -> [ACP] + 3-oxodecanoyl-[ACP] + CO2  (cytosol)
   Genes: OXSM or FASN
   Evidence: PMID 11750882, 4452359, 6137188, 7567999, 7834997, 8962082 Closed in the default model.

14. MAR02165, EC 2.3.1.85, 2.3.1.86, 1.1.1.100
   3-oxodecanoyl-[ACP] + H+ + NADPH -> (R)-3-hydroxydecanoyl-[ACP] + NADP+  (cytosol)
   Genes: FASN
   Evidence: PMID 11750882, 4452359, 6137188, 7567999, 7834997, 8962082 Closed in the default model.

15. MAR02166, EC 2.3.1.85, 4.2.1.59
   (R)-3-hydroxydecanoyl-[ACP] -> (2E)-decenoyl-[ACP] + H2O  (cytosol)
   Genes: FASN
   Evidence: PMID 7567999 Closed in the default model.

16. MAR02167, EC 2.3.1.85, 1.3.1.39
   (2E)-decenoyl-[ACP] + H+ + NADPH -> decanoyl-[ACP] + NADP+  (cytosol)
   Genes: FASN
   Evidence: PMID 7567999 Closed in the default model.

17. MAR02168, EC 2.3.1.85, 2.3.1.41, 2.3.1.179
   decanoyl-[ACP] + H+ + malonyl-[ACP] -> [ACP] + 3-oxododecanoyl-[ACP] + CO2  (cytosol)
   Genes: OXSM or FASN
   Evidence: PMID 11750882, 4452359, 6137188, 7567999, 7834997, 8962082 Closed in the default model.

18. MAR02169, EC 2.3.1.85, 2.3.1.86, 1.1.1.100
   3-oxododecanoyl-[ACP] + H+ + NADPH -> D-3-hydroxydodecanoyl-[ACP] + NADP+  (cytosol)
   Genes: FASN
   Evidence: PMID 11750882, 4452359, 6137188, 7567999, 7834997, 8962082 Closed in the default model.

19. MAR02170, EC 2.3.1.85, 4.2.1.59
   D-3-hydroxydodecanoyl-[ACP] -> (2E)-dodecenoyl-[ACP] + H2O  (cytosol)
   Genes: FASN
   Evidence: PMID 7567999 Closed in the default model.

20. MAR02171, EC 2.3.1.85, 1.3.1.39
   (2E)-dodecenoyl-[ACP] + H+ + NADPH -> dodecanoyl-[ACP] + NADP+  (cytosol)
   Genes: FASN
   Evidence: PMID 7567999 Closed in the default model.

21. MAR02173, EC 2.3.1.85, 2.3.1.41, 2.3.1.179
   dodecanoyl-[ACP] + H+ + malonyl-[ACP] -> [ACP] + 3-oxotetradecanoyl-[ACP] + CO2  (cytosol)
   Genes: OXSM or FASN
   Evidence: PMID 11750882, 4452359, 6137188, 7567999, 7834997, 8962082 Closed in the default model.

22. MAR02174, EC 2.3.1.85, 2.3.1.86, 1.1.1.100
   3-oxotetradecanoyl-[ACP] + H+ + NADPH -> HMA + NADP+  (cytosol)
   Genes: FASN
   Evidence: PMID 11750882, 4452359, 6137188, 7567999, 7834997, 8962082 Closed in the default model.

23. MAR02175, EC 2.3.1.85, 4.2.1.59
   HMA -> (2E)-tetradecenoyl-[ACP] + H2O  (cytosol)
   Genes: FASN
   Evidence: PMID 7567999 Closed in the default model.

24. MAR02176, EC 2.3.1.85, 1.3.1.39
   (2E)-tetradecenoyl-[ACP] + H+ + NADPH -> NADP+ + tetradecanoyl-[ACP]  (cytosol)
   Genes: FASN
   Evidence: PMID 7567999 Closed in the default model.

25. MAR02178, EC 2.3.1.85, 2.3.1.41, 2.3.1.179
   H+ + malonyl-[ACP] + tetradecanoyl-[ACP] -> [ACP] + 3-oxohexadecanoyl-[ACP] + CO2  (cytosol)
   Genes: OXSM or FASN
   Evidence: PMID 11750882, 4452359, 6137188, 7567999, 7834997, 8962082 Closed in the default model.

26. MAR02179, EC 2.3.1.85, 2.3.1.86, 1.1.1.100
   3-oxohexadecanoyl-[ACP] + H+ + NADPH -> (R)-3-hydroxypalmitoyl-[ACP] + NADP+  (cytosol)
   Genes: FASN
   Evidence: PMID 11750882, 4452359, 6137188, 7567999, 7834997, 8962082 Closed in the default model.

27. MAR02180, EC 2.3.1.85, 4.2.1.59
   (R)-3-hydroxypalmitoyl-[ACP] -> (2E)-hexadecenoyl-[ACP] + H2O  (cytosol)
   Genes: FASN
   Evidence: PMID 7567999 Closed in the default model.

28. MAR02181, EC 2.3.1.85, 1.3.1.39
   (2E)-hexadecenoyl-[ACP] + H+ + NADPH -> hexadecanoyl-[ACP] + NADP+  (cytosol)
   Genes: FASN
   Evidence: PMID 7567999 Closed in the default model.

29. MAR04156, EC 6.4.1.2
   acetyl-CoA + ATP + HCO3- -> ADP + H+ + malonyl-CoA + Pi  (cytosol)
   Genes: ACACB or ACACA
   Evidence: PMID 7732023, 16854592, 18455495, 10677481, 16721829, 17126822, 235695, 24055, 6116153, 6116159, 6116163, 6138355, 7732023, 9099716

30. MAR04295, EC 6.4.1.2
   acetyl-CoA + ATP + HCO3- -> ADP + H+ + malonyl-CoA + Pi  (mitochondria)
   Genes: ACACB
   Evidence: PMID 10677481, 16721829, 17126822, 235695, 24055, 6116153, 6116159, 6116163, 6138355, 7732023, 9099716

Genes: OXSM, FASN, PECR, MECR, ACACB, ACACA